Reactions with no subsystem in an organism or community that the file does not name (part 5 of 5)
Subsystem of bigg_universe (cdanielmachado/carveme), a genome-scale metabolic model of an organism or community that the file does not name. It holds 960 reactions.

734. RE0702 (RE0702L)
   Hydrogen peroxide + H+ + Thiocyanate ⇌ Hypothiocyanite + H2O  (lysosome)

735. RE0702 (RE0702M)
   Hydrogen peroxide + H+ + Thiocyanate ⇌ Hypothiocyanite + H2O  (mitochondria)

736. RE0702 (RE0702N)
   Hydrogen peroxide + H+ + Thiocyanate ⇌ Hypothiocyanite + H2O  (nucleus)

737. RE0936 (RE0936E)
   Beta-casomorphin + H2O ⇌ Beta-casomorphin (1-6) + L-Isoleucine  (extracellular space)

738. RE0937 (RE0937E)
   Neocasomorphin + H2O ⇌ Neocasomorphin (1-5) + L-Isoleucine  (extracellular space)

739. RE0938 (RE0938E)
   Apelin-13 + H2O ⇌ Apelin (1-12) + L-Phenylalanine  (extracellular space)

740. Chymase (RE2269E)
   Kinetensin; Ile-Ala-Arg-Arg-His-Pro-Tyr-Phe-Leu + 2 H2O ⇌ Kinetensin 1-7 + L-Leucine + L-Phenylalanine  (extracellular space)

741. Carboxypeptidase A (RE2270E)
   Kinetensin; Ile-Ala-Arg-Arg-His-Pro-Tyr-Phe-Leu + H2O ⇌ Kinetensin 1-8 + L-Leucine  (extracellular space)

742. Carboxypeptidase A (RE2273E)
   Neuromedin N + H2O ⇌ Neuromedin N (1-4) + L-Leucine  (extracellular space)

743. Tryptase (RE2304E)
   Kinetensin; Ile-Ala-Arg-Arg-His-Pro-Tyr-Phe-Leu + 2 H2O ⇌ Kinetensin 1-3 + Kinetensin 4-8 + L-Leucine  (extracellular space)

744. Peroxidase (RE1050E)
   2 Cyanosulfurous Acid Anion + 3 Hydrogen peroxide ⇌ 2 Cyanate + 2 H2O + 6 H+ + 2 Sulfite  (extracellular space)

745. RE1062 (RE1062C)
   Neurotensin + H2O ⇌ Neurotensin 1-10; Pglu-Leu-Tyr-Glu-Asn-Lys-Pro-Arg-Arg-Pro + Neurotensin 11-13  (cytosol)

746. RE1062 (RE1062M)
   Neurotensin + H2O ⇌ Neurotensin 1-10; Pglu-Leu-Tyr-Glu-Asn-Lys-Pro-Arg-Arg-Pro + Neurotensin 11-13  (mitochondria)

747. RE1063 (RE1063C)
   Dynorphin A 1-8 + H2O ⇌ Dynorphin A (1-5) + Dynorphin A (6-8)  (cytosol)

748. RE1064 (RE1064C)
   Dynorphin B + 2 H2O ⇌ Dynorphin A (1-5) + Dynorphin B (10-13) + Dynorphin B (6-9)  (cytosol)

749. RE1317 (RE1317C)
   L-Iditol; (2R,3S,4S,5R)-Hexane-1,2,3,4,5,6-hexol + NAD+ ⇌ H+ + NADH + L Sorbose C6H12O6  (cytosol)

750. L-IDITOL-2-DEHYDROGENASE-RXN (IDTDH)
   H+ + NADH + L Sorbose C6H12O6 ⇌ L-iditol + NAD+  (cytosol)

751. 3Alpha-Hydroxysteroid 3-Dehydrogenase (Si-Specific) (RE2154C), EC 1.1
   5alpha-Pregnane-3,20-dione + H+ + NADH ⇌ Allopregnanolone + NAD+  (cytosol)

752. Steroid 21-Monooxygenase (RE2155C)
   Allopregnanolone + H+ + NADH + O2 ⇌ 21-hydroxyallopregnanolone + H2O + NAD+  (cytosol)

753. RE2155 (RE2155R)
   Allopregnanolone + H+ + NADH + O2 ⇌ 21-hydroxyallopregnanolone + H2O + NAD+  (endoplasmic reticulum)

754. RE2221 (RE2221C)
   8-dehydrocholesterol; 3beta-Cholesta-5,8-dien-3-ol + H+ + NADH + O2 ⇌ 27alpha-hydroxy-8-dehydrocholesterol + H2O + NAD+  (cytosol)

755. RE2221 (RE2221M)
   8-dehydrocholesterol; 3beta-Cholesta-5,8-dien-3-ol + H+ + NADH + O2 ⇌ 27alpha-hydroxy-8-dehydrocholesterol + H2O + NAD+  (mitochondria)

756. RE2272 (RE2272C)
   Neuromedin B; Gly-Asn-Leu + H2O ⇌ Neuromedin B (1-3) + Neuromedin B (4-10)  (cytosol)

757. RE2272 (RE2272L)
   Neuromedin B; Gly-Asn-Leu + H2O ⇌ Neuromedin B (1-3) + Neuromedin B (4-10)  (lysosome)

758. RE2306 (RE2306E)
   Thyrotropin releasing hormone + H2O ⇌ 5-Oxoproline + Histidyl-prolinamide  (extracellular space)

759. RE2404 (RE2404R)
   3'-carboxy-alpha-chromanol + UDP-D-glucuronate ⇌ Alpha-CEHC-glucuronide + UDP  (endoplasmic reticulum)

760. RE2405 (RE2405R)
   Gama-carboxyethyl-hydroxychroman + UDP-D-glucuronate ⇌ Gama-CEHC-glucuronide + UDP  (endoplasmic reticulum)

761. RE2444 (RE2444C)
   5-HT-moduline + H2O ⇌ L-leucyl-L-serine + L-alanyl-L-leucine  (cytosol)

762. RE2445 (RE2445C)
   N-acetyl-seryl-aspartyl-lysyl-proline + H2O ⇌ N-acetyl-seryl-aspartate + Lysyl-proline  (cytosol)

763. Peptidyl-Dipeptidase A (RE2445E)
   N-acetyl-seryl-aspartyl-lysyl-proline + H2O ⇌ N-acetyl-seryl-aspartate + Lysyl-proline  (extracellular space)

764. RE2474 (RE2474C)
   Diazepam + H+ + NADPH + O2 ⇌ Nordazepam + Formaldehyde + H2O + NADP+  (cytosol)

765. RE2513 (RE2513C), EC 1.11.2.2
   Chloride + Hydrogen peroxide + H+ ⇌ Hypochlorous acid + H2O  (cytosol)

766. RE2514 (RE2514C)
   Hypochlorous acid + H+ + Nitrite ⇌ Nitryl chloride + H2O  (cytosol)

767. RE2513 (RE2513E), EC 1.11.2.2
   Chloride + Hydrogen peroxide + H+ ⇌ Hypochlorous acid + H2O  (extracellular space)

768. Peroxidase (RE2514E)
   Hypochlorous acid + H+ + Nitrite ⇌ Nitryl chloride + H2O  (extracellular space)

769. RE2513 (RE2513L), EC 1.11.2.2
   Chloride + Hydrogen peroxide + H+ ⇌ Hypochlorous acid + H2O  (lysosome)

770. RE2514 (RE2514L)
   Hypochlorous acid + H+ + Nitrite ⇌ Nitryl chloride + H2O  (lysosome)

771. RE2513 (RE2513N), EC 1.11.2.2
   Chloride + Hydrogen peroxide + H+ ⇌ Hypochlorous acid + H2O  (nucleus)

772. RE2514 (RE2514N)
   Hypochlorous acid + H+ + Nitrite ⇌ Nitryl chloride + H2O  (nucleus)

773. NADPH:Quinone Reductase (RE2526C)
   Dopaminochrome + H+ + NADPH ⇌ Leukoaminochrome + NADP+  (cytosol)

774. Beta-Glucuronidase (RE2541E)
   Gama-CEHC-glucuronide + H2O ⇌ Gama-carboxyethyl-hydroxychroman + D-Glucuronate + H+  (extracellular space)

775. Beta-Glucuronidase (RE3381E)
   Alpha-CEHC-glucuronide + H2O ⇌ 3'-carboxy-alpha-chromanol + D-Glucuronate + H+  (extracellular space)

776. RE2541 (RE2541L)
   Gama-CEHC-glucuronide + H2O ⇌ Gama-carboxyethyl-hydroxychroman + D-Glucuronate + H+  (lysosome)

777. RE3381 (RE3381L)
   Alpha-CEHC-glucuronide + H2O ⇌ 3'-carboxy-alpha-chromanol + D-Glucuronate + H+  (lysosome)

778. RE2622 (RE2622R)
   2-hydroxyamino-3,8-dimethylimidazo[4,5-f]quinoxaline + UDP-D-glucuronate ⇌ 2-hydroxyamino-MeIQx-N2-(beta-1-glucosiduronyl)-2-hydroxyamino-3,8-dimethylimidazo[4,5-f]quinoxaline + H+ + UDP  (endoplasmic reticulum)

779. RE2848 (RE2848C)
   3 Cervonic acid, C22:6 n-3 + 5 H+ + 5 Superoxide anion ⇌ 3 11-peroxy-docosahexaenoate + 4 H2O  (cytosol)

780. RE2856 (RE2856C)
   5 Cervonic acid, C22:6 n-3 + 7 O2 ⇌ 4 11-peroxy-docosahexaenoate + 4-hydroperoxy-H4-neuroprostane + 2 H2O  (cytosol)

781. RE2857 (RE2857C)
   5 Cervonic acid, C22:6 n-3 + 7 O2 ⇌ 4 11-peroxy-docosahexaenoate + 7-hydroperoxy-H4-neuroprostane + 2 H2O  (cytosol)

782. RE2866 (RE2866C)
   7-hydroperoxy-H4-neuroprostane + L-Ascorbate ⇌ 7-hydroxy-E4-neuroprostane + Dehydroascorbate + H2O  (cytosol)

783. RE2867 (RE2867C)
   7-hydroperoxy-H4-neuroprostane + L-Ascorbate ⇌ 7-hydroxy-D4-neuroprostane + Dehydroascorbate + H2O  (cytosol)

784. RE2868 (RE2868C)
   11-hydroperoxy-H4-neuroprostane + L-Ascorbate ⇌ 11-hydroxy-E4-neuroprostane + Dehydroascorbate + H2O  (cytosol)

785. RE2869 (RE2869C)
   11-hydroperoxy-H4-neuroprostane + L-Ascorbate ⇌ 11-hydroxy-D4-neuroprostane + Dehydroascorbate + H2O  (cytosol)

786. RE2870 (RE2870C)
   10-hydroperoxy-H4-neuroprostane + L-Ascorbate ⇌ 10-hydroxy-E4-neuroprostane + Dehydroascorbate + H2O  (cytosol)

787. RE2871 (RE2871C)
   10-hydroperoxy-H4-neuroprostane + L-Ascorbate ⇌ 10-hydroxy-D4-neuroprostane + Dehydroascorbate + H2O  (cytosol)

788. RE2872 (RE2872C)
   14-hydroperoxy-H4-neuroprostane + L-Ascorbate ⇌ 14-hydroxy-E4-neuroprostane + Dehydroascorbate + H2O  (cytosol)

789. RE2873 (RE2873C)
   14-hydroperoxy-H4-neuroprostane + L-Ascorbate ⇌ 14-hydroxy-D4-neuroprostane + Dehydroascorbate + H2O  (cytosol)

790. RE2874 (RE2874C)
   13-hydroperoxy-H4-neuroprostane + L-Ascorbate ⇌ 13-hydroxy-E4-neuroprostane + Dehydroascorbate + H2O  (cytosol)

791. RE2878 (RE2878C)
   20-hydroperoxy-H4-neuroprostane + L-Ascorbate ⇌ 20-hydroxy-D4-neuroprostane + Dehydroascorbate + H2O  (cytosol)

792. RE2880 (RE2880C)
   20-hydroperoxy-H4-neuroprostane + L-Ascorbate ⇌ 20-hydroxy-E4-neuroprostane + Dehydroascorbate + H2O  (cytosol)

793. RE2864 (RE2864C)
   4-hydroperoxy-H4-neuroprostane + 2 H+ ⇌ 4-hydroxy-D4-neuroprostane + H2O  (cytosol)

794. RE2865 (RE2865C)
   4-hydroperoxy-H4-neuroprostane + 2 H+ ⇌ 4-hydroxy-E4-neuroprostane + H2O  (cytosol)

795. RE2849 (RE2849C)
   3 Cervonic acid, C22:6 n-3 + 5 H+ + 5 Superoxide anion ⇌ 3 7-peroxy-docosahexaenoate + 4 H2O  (cytosol)

796. RE2859 (RE2859C)
   5 Cervonic acid, C22:6 n-3 + 7 O2 ⇌ 4 7-peroxy-docosahexaenoate + 11-hydroperoxy-H4-neuroprostane + 2 H2O  (cytosol)

797. RE2850 (RE2850C)
   3 Cervonic acid, C22:6 n-3 + 5 H+ + 5 Superoxide anion ⇌ 3 14-peroxy-docosahexaenoate + 4 H2O  (cytosol)

798. RE2858 (RE2858C)
   5 Cervonic acid, C22:6 n-3 + 7 O2 ⇌ 4 14-peroxy-docosahexaenoate + 10-hydroperoxy-H4-neuroprostane + 2 H2O  (cytosol)

799. RE2863 (RE2863C)
   5 Cervonic acid, C22:6 n-3 + 7 O2 ⇌ 4 14-peroxy-docosahexaenoate + 17-hydroperoxy-H4-neuroprostane + 2 H2O  (cytosol)

800. RE2876 (RE2876C)
   17-hydroperoxy-H4-neuroprostane + 2 H+ ⇌ 17-hydroxy-E4-neuroprostane + H2O  (cytosol)

801. RE2877 (RE2877C)
   17-hydroperoxy-H4-neuroprostane + 2 H+ ⇌ 17-hydroxy-D4-neuroprostane + H2O  (cytosol)

802. RE2851 (RE2851C)
   3 Cervonic acid, C22:6 n-3 + 5 H+ + 5 Superoxide anion ⇌ 3 17-peroxy-docosahexaenoate + 4 H2O  (cytosol)

803. RE2861 (RE2861C)
   5 Cervonic acid, C22:6 n-3 + 7 O2 ⇌ 4 17-peroxy-docosahexaenoate + 13-hydroperoxy-H4-neuroprostane + 2 H2O  (cytosol)

804. RE2875 (RE2875C)
   13-hydroperoxy-H4-neuroprostane + 2 H+ ⇌ 13-hydroxy-D4-neuroprostane + H2O  (cytosol)

805. RE2853 (RE2853C)
   3 Cervonic acid, C22:6 n-3 + 5 H+ + 5 Superoxide anion ⇌ 3 16-peroxy-docosahexaenoate + 4 H2O  (cytosol)

806. RE2862 (RE2862C)
   5 Cervonic acid, C22:6 n-3 + 7 O2 ⇌ 4 16-peroxy-docosahexaenoate + 20-hydroperoxy-H4-neuroprostane + 2 H2O  (cytosol)

807. RE2854 (RE2854C)
   3 Cervonic acid, C22:6 n-3 + 5 H+ + 5 Superoxide anion ⇌ 3 8-peroxy-docosahexaenoate + 4 H2O  (cytosol)

808. RE3515 (RE3515C)
   3-(methylthio)propionate + H+ ⇌ Acrylic acid + Methanethiol  (cytosol)

809. RXN-12540 (ROSFE)
   Fe2+ + Hydrogen peroxide + H+ ⇌ Iron (Fe3+) + H2O + Hydroxide ion HO  (cytosol)

810. RXN-11410 (DGTP8OXO)
   DGTP + 2 Hydroxide ion HO ⇌ 8-oxo-dGTP + H2O  (cytosol)

811. 8-oxo-dGTP diphosphohydrolase (DGTP8DETOX)
   8-oxo-dGTP + H2O ⇌ 8-oxo-dGMP + H+ + Diphosphate  (cytosol)

812. RXN-11409 (GTP8OXO)
   GTP + 2 Hydroxide ion HO ⇌ 8-oxo-GTP + H2O  (cytosol)

813. R group phosphotase 1 (R_group_phosphotase_1)
   Rtotal c + ATP + CoA ⇌ Rtotalcoa c + AMP + Diphosphate  (cytosol)

814. R group phosphotase 2 (R_group_phosphotase_2)
   R total 2 position + ATP + CoA ⇌ Rtotal2coa c + AMP + Diphosphate  (cytosol)

815. R group phosphotase 3 (R_group_phosphotase_3)
   R total 3 position + ATP + CoA ⇌ Rtotal3coa c + AMP + Diphosphate  (cytosol)

816. Streptomycin 3"-adenylyltransferase (S3AdT)
   Streptomycin + ATP + H+ ⇌ 3"-Adenylylstreptomycin + Diphosphate  (cytosol)

817. Sedoheptulose 7 phosphate isomerase (S7PI_1)
   Sedoheptulose 7-phosphate ⇌ D Glycero D manno heptose 7 phosphate  (cytosol)

818. Stearoyl-lipoteichoic acid synthesis (n=24), linked, glucose substituted (SLTAS)
   Stearoyllipoteichoic acid (n=24) + 24 UDPglucose ⇌ Stearoyllipoteichoic acid (n=24) + 24 UDP  (cytosol)

819. Superoxide oxidoreductase (SOR)
   2 H+ + 2 O2 ⇌ Hydrogen peroxide  (cytosol)

820. Spermine synthase (SPMSy)
   S-Adenosylmethioninamine + Spermidine ⇌ 5-Methylthioadenosine + H+ + Spermine  (cytosol)

821. Methyl thioadenosine deaminase (MTAD)
   5-Methylthioadenosine + H2O + H+ ⇌ 5-Methylthioinosine + Ammonium  (cytosol)

822. Purine-nucleoside phosphorylase(5MTI) (PUNP8_1)
   5-Methylthioinosine + Phosphate ⇌ 5-Methylthio-5-deoxy-D-ribose 1-phosphate + Hypoxanthine  (cytosol)

823. Superoxide dismutase,lysosome (SPODMl)
   2 H+ + 2 Superoxide anion ⇌ Hydrogen peroxide + O2  (lysosome)

824. Succinate dehydrogenase(ubiquinone-8),mitochondrial (SUCD3_u8m)
   FADH2 + Ubiquinone-8 ⇌ FAD + Ubiquinol-8  (mitochondria)

825. SUCROSE-PHOSPHORYLASE-RXN (SUCP)
   Phosphate + Sucrose ⇌ D-Fructose + D-Glucose 1-phosphate  (cytosol)

826. Spectinomycin 3"-adenylyltransferase (Spt3AdT)
   Spectinomycin + ATP + H+ ⇌ 3''-Adenylylspectinomycin + Diphosphate  (cytosol)

827. Trehalose-6-phosphate glycosidase (T6PGD)
   Phosphate + Alpha,alpha'-Trehalose 6-phosphate ⇌ Beta D Glucose 1 phosphate + D-Glucose 6-phosphate  (cytosol)

828. RXN-8643 (TARTH)
   2-hydroxy-3-oxosuccinate(2-) + H+ + NADH ⇌ (2R,3S)-tartrate + NAD+  (cytosol)

829. Halima-5(6),13-dien-15-yl-diphosphate lyase (cyclizing) (TBSYNLDPS)
   Geranylgeranyl diphosphate ⇌ Tuberculosinyl diphosphate  (cytosol)

830. Tuberculosinyl diphosphate diphosphohydrolase (tuberculosinol forming) (TBSNLS1)
   H2O + Tuberculosinyl diphosphate ⇌ Diphosphate + Tuberculosinol  (cytosol)

831. Tuberculosinyl diphosphate diphosphohydrolase (isotuberculosinol forming) (TBSNLS2)
   H2O + Tuberculosinyl diphosphate ⇌ (13S)-edaxadiene + Diphosphate  (cytosol)

832. RXN-14039 (TBSNLS3)
   H2O + Tuberculosinyl diphosphate ⇌ (13R)-edaxadiene + Diphosphate  (cytosol)

833. DTDPglucose 4,6-dehydratase (TDPGDH_2)
   DTDPglucose ⇌ DTDP-4-oxo-6-deoxy-D-glucose + H2O  (cytosol)

834. DTDP-4-dehydrorhamnose 3,5-epimerase (TDPDRE_1)
   DTDP-4-oxo-6-deoxy-D-glucose ⇌ DTDP-4-dehydro-beta-L-rhamnose  (cytosol)

835. DTDP-4-dehydrorhamnose reductase (TDPDRR_2)
   DTDP-4-dehydro-beta-L-rhamnose + H+ + NADPH ⇌ DTDP-L-rhamnose + NADP+  (cytosol)

836. Hydrogen peroxide reductase  thioredoxin   mitochondrial (THIORDXm), EC 1.11.1.15, 1.11.1.16
   Hydrogen peroxide + Reduced thioredoxin ⇌ 2 H2O + Oxidized thioredoxin  (mitochondria)

837. Thioredoxin reductase(Glutathione) (TRDR4m)
   Oxidized glutathione + Reduced thioredoxin ⇌ 2 Reduced glutathione + Oxidized thioredoxin  (mitochondria)

838. Glutathione peroxidase, mitochondria (GTHP_CAT_m)
   2 Reduced glutathione + 3 Hydrogen peroxide ⇌ Oxidized glutathione + 4 H2O + O2  (mitochondria)

839. Thioredoxin  nuclear  irreversible (THIORDXni), EC 1.11.1.15, 1.11.1.16
   Hydrogen peroxide + Reduced thioredoxin ⇌ 2 H2O + Oxidized thioredoxin  (nucleus)

840. Hydrogen peroxide reductase  thioredoxin   peroxisomal (THIORDXp), EC 1.11.1.15, 1.11.1.16
   Hydrogen peroxide + Reduced thioredoxin ⇌ 2 H2O + Oxidized thioredoxin  (peroxisome/glyoxysome)

841. Thymidine kinase GTPThymidine (TMDK2)
   GTP + Thymidine ⇌ DTMP + GDP + H+  (cytosol)

842. Thioredoxin (ubiquinone 10) reductase (NADPH) (TRDR2)
   H+ + NADPH + Ubiquinone-10 ⇌ NADP+ + Ubiquinol-10  (cytosol)

843. Thioredoxin (ubiquinone 10) reductase (NADH) (TRDR3)
   H+ + NADH + Ubiquinone-10 ⇌ NAD+ + Ubiquinol-10  (cytosol)

844. Tryptophan synthase (TRPS3_1)
   C'-(3-Indolyl)-glycerol 3-phosphate ⇌ Glyceraldehyde 3-phosphate + Indole  (cytosol)

845. UDP-N-acetyl-D-glucosamine 2-epimerase (Hydrolysis) (UAG2EMA_1)
   UDP-N-acetyl-D-glucosamine ⇌ UDP-N-acetyl-D-mannosamine  (cytosol)

846. UDP-N-acetyl-alpha-D-glucosaminouronate C4-epimerase (UDPGALNAC6DH)
   H2O + 2 NAD+ + UDP-N-acetyl-D-galactosamine ⇌ 3 H+ + 2 NADH + UDP-N-acetyl-alpha-D-galactosaminouronate  (cytosol)

847. URCN_2
   Urocanate ⇌ 4-Imidazolone-5-propanoate  (cytosol)

848. Urease (UREA_1)
   H2O + Urea ⇌ CO2 + 2 Ammonia  (cytosol)

849. Xp4Xhydrolase,asymmetrically (XP4XH1)
   H2O + P1,P4-Bis(5-xanthosyl)tetraphosphate ⇌ 2 H+ + Xanthosine 5'-phosphate + XTP  (cytosol)

850. CADPR (cADPR)
   Cyclic adenosine diphosphate ribose(cADPR) + H2O ⇌ ADPribose  (cytosol)

851. Peplys synthesis (peplys_synthesis)
   L-Lysine ⇌ Peptidyl-L-lysine  (nucleus)

852. Succinyl Coenzyme A:Glycine C-Succinyl-Transferase (Decarboxylating) (r0196)
   Glycine + Succinyl-CoA ⇌ 2-Amino-3-Oxoadipate + CoA  (mitochondria)

853. Succinyl Coenzyme A:Glycine C-Succinyl-Transferase (Decarboxylating) (r0517)
   2-Amino-3-Oxoadipate + H+ ⇌ 5-Amino-4-oxopentanoate + CO2  (mitochondria)

854. Glycerone phosphate phosphohydrolase (alkaline optimum) EC:3.1.3.1 (r0242), EC 3.1.3.2
   Dihydroxyacetone phosphate + H2O ⇌ Dihydroxyacetone + Phosphate  (extracellular space)

855. Citrate hydro-lyase Citrate cycle (TCA cycle) / Glyoxylate and dicarboxylate metabolism EC:4.2.1.4 (r0317)
   Citrate ⇌ Cis-aconitate(3-); (1Z)-prop-1-ene-1,2,3-tricarboxylat + H2O  (mitochondria)

856. Isocitrate hydro-lyase Citrate cycle (TCA cycle) / Glyoxylate and dicarboxylate metabolism EC:4.2.1.3 (r0426)
   Isocitrate ⇌ Cis-aconitate(3-); (1Z)-prop-1-ene-1,2,3-tricarboxylat + H2O  (mitochondria)

857. Propanoate:CoA ligase (AMP-forming) Propanoate metabolism EC:6.2.1.1 EC:6.2.1.17 (r0318)
   ATP + H+ + Propionate (n-C3:0) ⇌ Propinol adenylate + Diphosphate  (cytosol)

858. Propinol adenylate:CoA ligase (AMP-forming) Propanoate metabolism EC:6.2.1.17 EC:6.2.1.1 (r0220)
   Propinol adenylate + CoA ⇌ AMP + 2 H+ + Propanoyl-CoA  (cytosol)

859. Propinol Adenylate:Coa Ligase (AMP-Forming) Ec:6.2.1.17 Ec:6.2.1.1 (r0220_1)
   Propinol adenylate + CoA ⇌ AMP + H+ + Propanoyl-CoA  (cytosol)

860. Propanoate:CoA ligase (AMP-forming) Propanoate metabolism EC:6.2.1.1 EC:6.2.1.17 (r0319)
   ATP + H+ + Propionate (n-C3:0) ⇌ Propinol adenylate + Diphosphate  (mitochondria)

861. Propinol adenylate:CoA ligase (AMP-forming) Propanoate metabolism EC:6.2.1.17 (r0221)
   Propinol adenylate + CoA ⇌ AMP + 2 H+ + Propanoyl-CoA  (mitochondria)

862. Propinol Adenylate:Coa Ligase (AMP-Forming) (r0221_1)
   Propinol adenylate + CoA ⇌ AMP + H+ + Propanoyl-CoA  (mitochondria)

863. Lactose 6-phosphate galactohydrolase Galactose metabolism EC:3.2.1.23 (r0380)
   Lactose-6P + H2O ⇌ Lactose + Phosphate  (extracellular space)

864. 2-oxoglutarate:[dihydrolipoyllysine-residue succinyltransferase]-lipoyllysine 2-oxidoreductase (decarboxylating, acceptor-succinylating) EC:1.2.4.2 (r0384)
   2-Oxoglutarate + H+ + Lipoamide ⇌ S-Succinyldihydrolipoamide + CO2  (mitochondria)

865. 3-methyl-2-oxobutanoate:[dihydrolipoyllysine-residue (2-methylpropanoyl)transferase] lipoyllysine 2-oxidoreductase (decarboxylating, acceptor-2-methylpropanoylating) EC:1.2.4.4 (r0385)
   3-Methyl-2-oxobutanoate + H+ + Lipoamide ⇌ S-(2-Methylpropanoyl)-dihydrolipoamide + CO2  (mitochondria)

866. 4-methyl-2-oxopentanoate:[dihydrolipoyllysine-residue (2-methylpropanoyl)transferase] lipoyllysine 2-oxidoreductase (decarboxylating, acceptor-2-methylpropanoylating) EC:1.2.4.4 (r0386)
   4-Methyl-2-oxopentanoate + H+ + Lipoamide ⇌ S-(3-Methylbutanoyl)-dihydrolipoamide + CO2  (mitochondria)

867. Isomaltose 6-alpha-D-glucanohydrolase Starch and sucrose metabolism EC:3.2.1.10 (r0390)
   Isomaltose + H2O ⇌ 2 D-Glucose  (extracellular space)

868. Isomaltose 6-Alpha-D-Glucanohydrolase (r0390_1)
   H2O + Isomaltose C12H22O11 ⇌ 2 D-Glucose  (extracellular space)

869. N-acetylneuraminate,ferrocytochrome-b5:oxygen oxidoreductase (N-acetyl-hydroxylating) Aminosugars metabolism EC:1.14.18.2 (r0400)
   3 N-Acetylneuraminate + H2O + NAD+ + O2 ⇌ 3 NeuNGc + H+ + NADH  (cytosol)

870. EC:1.1.1.42 (r0425)
   Isocitrate + NAD+ ⇌ Oxalatosuccinate(3-) + H+ + NADH  (mitochondria)

871. 4-Nitrophenyl phosphate phosphohydrolase gamma-Hexachlorocyclohexane degradation EC:3.1.3.2 EC:3.1.3.41 EC:3.1.3.1 (r0587)
   4-nitrophenyl phosphate(2-) + H2O ⇌ 4-Nitrophenol + Phosphate  (extracellular space)

872. L-Fucose ketol-isomerase Fructose and mannose metabolism EC:5.3.1.25 (r0598), EC 5.3.1.3
   L-Fucose ⇌ L-Fuculose  (cytosol)

873. (5-Glutamyl)-peptide:amino-acid 5-glutamyltransferase Cyanoamino acid metabolism EC:2.3.2.2 (r0649)
   L-3-Cyanoalanine + L-Glutamate + H+ ⇌ Gamma-Glutamyl-3-aminopropiononitrile + CO2 + H2O  (extracellular space)

874. (5-Glutamyl)-Peptide:Amino-Acid 5-Glutamyltransferase Cyanoamino Acid Metabolism (r0649_1)
   L-3-Cyanoalanine + L-Glutamate + 2 H+ ⇌ Gamma-Glutamyl-3-aminopropiononitrile + CO2 + H2O  (extracellular space)

875. (S)-3-Methyl-2-oxopentanoate:[dihydrolipoyllysine-residue (2-methylpropanoyl)transferase] lipoyllysine 2-oxidoreductase (decarboxylating, acceptor-2-methylpropanoylating) EC:1.2.4.4 (r0670)
   (S)-3-Methyl-2-oxopentanoate + H+ + Lipoamide ⇌ S-(2-Methylbutanoyl)-dihydrolipoamide + CO2  (mitochondria)

876. (S)-2-methylbutanoyl-CoA:enzyme N6-(dihydrolipoyl)lysine S-(2-methylbutanoyl)transferase Valine, leucine and isoleucine degradation EC:2.3.1.168 (r0604)
   S-(2-Methylbutanoyl)-dihydrolipoamide + CoA ⇌ 2-Methylbutanoyl-CoA + Dihydrolipoamide  (mitochondria)

877. (S)-3-Hydroxyhexadecanoyl-CoA hydro-lyase Fatty acid elongation in mitochondria / Fatty acid metabolism EC:4.2.1.17 (r0716)
   H2O + Trans-Hexadec-2-enoyl-CoA ⇌ 3-hydroxyhexadecanoylcoa  (mitochondria)

878. (S)-3-Hydroxyhexadecanoyl Coenzyme A Hydro-Lyase (r0716_1)
   H2O + Trans-Hexadec-2-enoyl-CoA ⇌ 3S-Hydroxyhexadecanoyl Coenzyme A  (mitochondria)

879. 3,4-Dihydroxymandelaldehyde:NAD+ oxidoreductase Tyrosine metabolism EC:1.2.1.5 (r0752)
   3,4-Dihydroxymandelaldehyde + H2O + NAD+ ⇌ 3,4-Dihydroxymandelate + 2 H+ + NADH  (mitochondria)

880. 3,4-Dihydroxymandelaldehyde:NADP+ oxidoreductase Tyrosine metabolism EC:1.2.1.5 (r0753)
   3,4-Dihydroxymandelaldehyde + H2O + NADP+ ⇌ 3,4-Dihydroxymandelate + 2 H+ + NADPH  (mitochondria)

881. 3-Methoxy-4-hydroxyphenylacetaldehyde:NAD+ oxidoreductase Tyrosine metabolism EC:1.2.1.5 (r0754)
   3-Methoxy-4-hydroxyphenylacetaldehyde + H2O + NAD+ ⇌ 2 H+ + Homovanillate + NADH  (mitochondria)

882. 3-Methoxy-4-hydroxyphenylacetaldehyde:NADP+ oxidoreductase Tyrosine metabolism EC:1.2.1.5 (r0755)
   3-Methoxy-4-hydroxyphenylacetaldehyde + H2O + NADP+ ⇌ 2 H+ + Homovanillate + NADPH  (mitochondria)

883. 3-Methoxy-4-hydroxyphenylglycolaldehyde:NAD+ oxidoreductase Tyrosine metabolism EC:1.2.1.5 (r0756)
   3-Methoxy-4-hydroxyphenylglycolaldehyde + H2O + NAD+ ⇌ 3-Methoxy-4-hydroxymandelate + 2 H+ + NADH  (mitochondria)

884. 3-Methoxy-4-hydroxyphenylglycolaldehyde:NADP+ oxidoreductase Tyrosine metabolism EC:1.2.1.5 (r0757)
   3-Methoxy-4-hydroxyphenylglycolaldehyde + H2O + NADP+ ⇌ 3-Methoxy-4-hydroxymandelate + 2 H+ + NADPH  (mitochondria)

885. Uroporphyrinogen I carboxy-lyase Porphyrin and chlorophyll metabolism EC:4.1.1.37 (r0774)
   Uroporphyrinogen I(8-) + 4 H+ ⇌ 4 CO2 + Coproporphyrinogen I  (extracellular space)

886. 3-Hydroxy-2-Methylpropanoyl Coenzyme A Hydrolase (r0779)
   3-Hydroxyisobutyryl Coenzyme A + H2O ⇌ 3-Hydroxy-2-methylpropanoate + CoA + H+  (mitochondria)

887. Spontaneous reaction (r0795)
   Hydroxidodioxidosulfidosulfate(1-) + H2O ⇌ Hydrosulfide + 2 H+ + Sulfate  (cytosol)

888. Methylsterol Monooxygenase (r1134)
   4 4 dimethylzymosterol + H+ + NADPH + 2 O2 ⇌ 4 Methylzymosterol intermediate 1 C29H46O3 + 2 H2O + NADP+  (endoplasmic reticulum)

889. Hydroxysteroid (17-Beta) Dehydrogenase 7 (r1135)
   4 Methylzymosterol intermediate 2 + 3 H+ + NADP+ ⇌ 4Alpha-Methylzymosterol + NADPH  (endoplasmic reticulum)

890. EC:3.1.1.13 (r1173)
   Cholesterol-ester-palm + H2O ⇌ Chsterol c + H+ + Hexadecanoate (n-C16:0)  (lysosome)

891. EC:3.1.1.13 (r1178)
   Cholesterol-ester-ol + H2O ⇌ Chsterol c + H+ + Octadecenoate (n-C18:1)  (lysosome)

892. EC:3.1.1.13 (r1180)
   Cholesterol-ester-lin + H2O ⇌ Chsterol c + H+ + Linoleic acid (all cis C18:2) n-6  (lysosome)

893. EC:3.1.1.13 (r1184)
   Cholesterol-ester-arach + H2O ⇌ Arachidonic acid + Chsterol c + H+  (lysosome)

894. Virtual reaction/potential definition (r1319)
   ATP + H2O ⇌ ATP-energy + ADP + Phosphate  (cytosol)

895. Virtual reaction/potential definition (r1320)
   ATP + H2O ⇌ ATP-energy + ADP + Phosphate  (mitochondria)

896. Virtual reaction/potential definition (r1321)
   NADH ⇌ NADH-redox-potential + NAD+  (endoplasmic reticulum)

897. Virtual reaction/potential definition (r1322)
   NADH ⇌ NADH-redox-potential + NAD+  (cytosol)

898. Virtual reaction/potential definition (r1323)
   NADH ⇌ NADH-redox-potential + NAD+  (mitochondria)

899. Virtual reaction/potential definition (r1324)
   NADH ⇌ NADH-redox-potential + NAD+  (peroxisome/glyoxysome)

900. Virtual reaction/potential definition (r1325)
   NADPH ⇌ NADPH-redox-potential + NADP+  (endoplasmic reticulum)

901. Virtual reaction/potential definition (r1326)
   NADPH ⇌ NADPH-redox-potential + NADP+  (cytosol)

902. Virtual reaction/potential definition (r1327)
   NADPH ⇌ NADPH-redox-potential + NADP+  (mitochondria)

903. Virtual reaction/potential definition (r1328)
   NADPH ⇌ NADPH-redox-potential + NADP+  (peroxisome/glyoxysome)

904. Virtual reaction/potential definition (r1329)
   FADH2 ⇌ FADH-redox-potential + FAD  (cytosol)

905. Amylo-1,6-glucosidase, 4-alpha-glucanotransferase EC:2.4.1.25 (r1391)
   Phosphorylase-limit dextrin (glycogenin-1,6{4[1,4-Glc], 4[1,4-Glc]}) ⇌ Glycogenin-G7G1  (cytosol)

906. D-Galactosyl-N-acetyl-D-galactosaminyl-(N-acetylneuraminyl)-D- galactosyl-D-glucosylceramide galactohydrolase EC:3.2.1.23 (r1411)
   GM1-pool + H2O ⇌ GM2-pool + D-Galactose  (extracellular space)

907. Acyl-CoA Oxidase (r1446)
   Butanoyl-CoA + Ubiquinone-10 ⇌ Crotonoyl-CoA + Ubiquinol-10  (mitochondria)

908. EC:2.3.1.86 (r1466)
   4 H+ + Gamma-linolenoyl-CoA + 2 Malonyl CoA + 2 NADPH + 2 O2 ⇌ 4 CO2 + 2 CoA + Dihomo-gamma-linolenyl coenzyme A + 2 H2O + 2 NADP+  (endoplasmic reticulum)

909. UDPglucose:1,2-diacylglycerol 3-beta-D-glucosyltransferase (n-C16 1) (12MGDG161)
   1,2-Diacyl-sn-glycerol (dihexadec-9-enoyl, n-C16:1) + UDPglucose ⇌ 3-D-glucosyl-1,2-Diacylglycerol (n-C16 1) + H+ + UDP  (cytosol)

910. 1,2-diacylglycerol 3-beta-D-glucose epimerase(n-C16 1) (MGDGE161)
   3-D-glucosyl-1,2-Diacylglycerol (n-C16 1) ⇌ 1,2-Diacyl-3-beta-D-galactosyl-sn-glycerol (n-C16 1)  (cytosol)

911. 3-beta-D-Galactosyl-1,2-diacylglycerol mono-beta-D-galactosyldiacyl glycerol beta-D-galactosyltransferase (n-C16 1) (MGT161)
   2 1,2-Diacyl-3-beta-D-galactosyl-sn-glycerol (n-C16 1) ⇌ 1,2-Diacyl-sn-glycerol (dihexadec-9-enoyl, n-C16:1) + Digalactosyl-diacylglycerol(n-C16 1)  (cytosol)

912. UDPglucose:1,2-diacylglycerol 3-beta-D-glucosyltransferase (n-C18 0) (12MGDG180)
   1,2-Diacyl-sn-glycerol (dioctadecanoyl, n-C18:0) + UDPglucose ⇌ 3-D-glucosyl-1,2-Diacylglycerol (n-C18 0) + H+ + UDP  (cytosol)

913. 1,2-diacylglycerol 3-beta-D-glucose epimerase(n-C18 0) (MGDGE180)
   3-D-glucosyl-1,2-Diacylglycerol (n-C18 0) ⇌ 1,2-Diacyl-3-beta-D-galactosyl-sn-glycerol (n-C18 0)  (cytosol)

914. 3-beta-D-Galactosyl-1,2-diacylglycerol mono-beta-D-galactosyldiacyl glycerol beta-D-galactosyltransferase (n-C18 0) (MGT180)
   2 1,2-Diacyl-3-beta-D-galactosyl-sn-glycerol (n-C18 0) ⇌ 1,2-Diacyl-sn-glycerol (dioctadecanoyl, n-C18:0) + Digalactosyl-diacylglycerol(n-C18 0)  (cytosol)

915. UDPglucose:1,2-diacylglycerol 3-beta-D-glucosyltransferase (n-C18 1) (12MGDG181)
   1,2-Diacyl-sn-glycerol (dioctadec-11-enoyl, n-C18:1) + UDPglucose ⇌ 3-D-glucosyl-1,2-Diacylglycerol (n-C18 1) + H+ + UDP  (cytosol)

916. 1,2-diacylglycerol 3-beta-D-glucose epimerase(n-C18 1) (MGDGE181)
   3-D-glucosyl-1,2-Diacylglycerol (n-C18 1) ⇌ 1,2-Diacyl-3-beta-D-galactosyl-sn-glycerol (n-C18 1)  (cytosol)

917. 3-beta-D-Galactosyl-1,2-diacylglycerol mono-beta-D-galactosyldiacyl glycerol beta-D-galactosyltransferase (n-C18 1) (MGT181)
   2 1,2-Diacyl-3-beta-D-galactosyl-sn-glycerol (n-C18 1) ⇌ 1,2-Diacyl-sn-glycerol (dioctadec-11-enoyl, n-C18:1) + Digalactosyl-diacylglycerol(n-C18 1)  (cytosol)

918. UDPglucose:1,2-diacylglycerol 3-beta-D-glucosyltransferase (n-C18 1) (12MGDG181_9)
   1,2-Diacyl-sn-glycerol (dioctadec-9-enoyl, n-C18 1) + UDPglucose ⇌ 3-D-glucosyl-1,2-Diacylglycerol (n-C18 1) + H+ + UDP  (cytosol)

919. 1,2-diacylglycerol 3-beta-D-glucose epimerase(n-C18 1) (MGDGE181_9)
   3-D-glucosyl-1,2-Diacylglycerol (n-C18 1) ⇌ 1,2-Diacyl-3-beta-D-galactosyl-sn-glycerol (n-C18 1)  (cytosol)

920. 3-beta-D-Galactosyl-1,2-diacylglycerol mono-beta-D-galactosyldiacyl glycerol beta-D-galactosyltransferase (n-C18 1) (MGT181_9)
   2 1,2-Diacyl-3-beta-D-galactosyl-sn-glycerol (n-C18 1) ⇌ 1,2-Diacyl-sn-glycerol (dioctadec-9-enoyl, n-C18 1) + Digalactosyl-diacylglycerol(n-C18 1)  (cytosol)

921. UDPglucose:1,2-diacylglycerol 3-beta-D-glucosyltransferase (n-C18 2) (12MGDG182_9_12)
   1,2-Diacyl-sn-glycerol (dioctadec-9-12-dienoyl, n-C18 2) + UDPglucose ⇌ 3-D-glucosyl-1,2-Diacylglycerol (n-C18 2) + H+ + UDP  (cytosol)

922. 1,2-diacylglycerol 3-beta-D-glucose epimerase(n-C18 2) (MGDGE182_9_12)
   3-D-glucosyl-1,2-Diacylglycerol (n-C18 2) ⇌ 1,2-Diacyl-3-beta-D-galactosyl-sn-glycerol (n-C18 2)  (cytosol)

923. 3-beta-D-Galactosyl-1,2-diacylglycerol mono-beta-D-galactosyldiacyl glycerol beta-D-galactosyltransferase (n-C18 2) (MGT182_9_12)
   2 1,2-Diacyl-3-beta-D-galactosyl-sn-glycerol (n-C18 2) ⇌ 1,2-Diacyl-sn-glycerol (dioctadec-9-12-dienoyl, n-C18 2) + Digalactosyl-diacylglycerol(n-C18 2)  (cytosol)

924. UDPglucose:1,2-diacylglycerol 3-beta-D-glucosyltransferase (n-C18 3) (12MGDG183_6_9_12)
   1,2-Diacyl-sn-glycerol (dioctadec-6-9-12-trienoyl, n-C18 3) + UDPglucose ⇌ 3-D-glucosyl-1,2-Diacylglycerol (n-C18 3) + H+ + UDP  (cytosol)

925. 1,2-diacylglycerol 3-beta-D-glucose epimerase(n-C18 3) (MGDGE183_6_9_12)
   3-D-glucosyl-1,2-Diacylglycerol (n-C18 3) ⇌ 1,2-Diacyl-3-beta-D-galactosyl-sn-glycerol (n-C18 3)  (cytosol)

926. 3-beta-D-Galactosyl-1,2-diacylglycerol mono-beta-D-galactosyldiacyl glycerol beta-D-galactosyltransferase (n-C18 3) (MGT183_6_9_12)
   2 1,2-Diacyl-3-beta-D-galactosyl-sn-glycerol (n-C18 3) ⇌ 1,2-Diacyl-sn-glycerol (dioctadec-6-9-12-trienoyl, n-C18 3) + Digalactosyl-diacylglycerol(n-C18 3)  (cytosol)

927. UDPglucose:1,2-diacylglycerol 3-beta-D-glucosyltransferase (n-C18 3) (12MGDG183_9_12_15)
   1,2-Diacyl-sn-glycerol (dioctadec-9-12-15-trienoyl, n-C18 3) + UDPglucose ⇌ 3-D-glucosyl-1,2-Diacylglycerol (n-C18 3) + H+ + UDP  (cytosol)

928. 1,2-diacylglycerol 3-beta-D-glucose epimerase(n-C18 3) (MGDGE183_9_12_15)
   3-D-glucosyl-1,2-Diacylglycerol (n-C18 3) ⇌ 1,2-Diacyl-3-beta-D-galactosyl-sn-glycerol (n-C18 3)  (cytosol)

929. 3-beta-D-Galactosyl-1,2-diacylglycerol mono-beta-D-galactosyldiacyl glycerol beta-D-galactosyltransferase (n-C18 3) (MGT183_9_12_15)
   2 1,2-Diacyl-3-beta-D-galactosyl-sn-glycerol (n-C18 3) ⇌ 1,2-Diacyl-sn-glycerol (dioctadec-9-12-15-trienoyl, n-C18 3) + Digalactosyl-diacylglycerol(n-C18 3)  (cytosol)

930. UDPglucose:1,2-diacylglycerol 3-beta-D-glucosyltransferase (n-C18 4) (12MGDG184_6_9_12_15)
   1,2-Diacyl-sn-glycerol (dioctadec-6-9-12-15-tetraenoyl, n-C18 4) + UDPglucose ⇌ 3-D-glucosyl-1,2-Diacylglycerol (n-C18 4) + H+ + UDP  (cytosol)

931. 1,2-diacylglycerol 3-beta-D-glucose epimerase(n-C18 4) (MGDGE184_6_9_12_15)
   3-D-glucosyl-1,2-Diacylglycerol (n-C18 4) ⇌ 1,2-Diacyl-3-beta-D-galactosyl-sn-glycerol (n-C18 4)  (cytosol)

932. 3-beta-D-Galactosyl-1,2-diacylglycerol mono-beta-D-galactosyldiacyl glycerol beta-D-galactosyltransferase (n-C18 4) (MGT184_6_9_12_15)
   2 1,2-Diacyl-3-beta-D-galactosyl-sn-glycerol (n-C18 4) ⇌ 1,2-Diacyl-sn-glycerol (dioctadec-6-9-12-15-tetraenoyl, n-C18 4) + Digalactosyl-diacylglycerol(n-C18 4)  (cytosol)

933. 1-acylglycerol-3-phosphateO-acyl transferase 1(C18:1,C20:4) (AGPAT1_18_1_20_5)
   Lysophosphatidic acid(plasmodium,C18:1) + C20:4-CoA ⇌ CoA + Phosphatidic acid(plasmodium,C18:1,C20:4)  (cytosol)

934. CYCLOHEXADIENYL-DEHYDROGENASE-RXN (CHDLDH)
   CO2 + NADH + L-Tyrosine ⇌ L-Arogenate + NAD+  (cytosol)

935. ECHH 0 (ECHH_0)
   2 Ferredoxin (oxidized) 2[4Fe-4S] + Hydrogen ⇌ 2 Ferredoxin (reduced) 2[4Fe-4S] + 2 H+  (cytosol)

936. NIT n1p4 (NIT_n1p4)
   32 ATP + 8 Ferredoxin (reduced) 2[4Fe-4S] + 32 H2O + Nitrogen ⇌ 32 ADP + 8 Ferredoxin (oxidized) 2[4Fe-4S] + Hydrogen + 6 H+ + 2 Ammonium + 32 Phosphate  (cytosol)

937. Glycerol-3-phosphateacyltransferase(C18:1) (GPAM_pf_18_1)
   Glycerol 3-phosphate + Octadecenoyl-CoA (n-C18:1CoA) ⇌ Lysophosphatidic acid(plasmodium,C18:1) + CoA  (cytosol)

938. Glucuronosyltransferase (RE2404C)
   3'-carboxy-alpha-chromanol + UDP-D-glucuronate ⇌ Alpha-CEHC-glucuronide + UDP  (cytosol)

939. Beta-Glucuronidase (RE3381C)
   Alpha-CEHC-glucuronide + H2O ⇌ 3'-carboxy-alpha-chromanol + D-Glucuronate + H+  (cytosol)

940. Beta-Glucuronidase (RE2541C)
   Gama-CEHC-glucuronide + H2O ⇌ Gama-carboxyethyl-hydroxychroman + D-Glucuronate + H+  (cytosol)

941. Glucuronosyltransferase (RE2405C)
   Gama-carboxyethyl-hydroxychroman + UDP-D-glucuronate ⇌ Gama-CEHC-glucuronide + UDP  (cytosol)

942. NADH:Ferricytochrome-B5 Oxidoreductase (r0023)
   2 Ferricytochrome B5 + NADH ⇌ 2 Ferrocytochrome B5 + H+ + NAD+  (cytosol)

943. Steroyl Coenzyme A, Hydrogen-Donor:Oxygen Oxidoreductase Polyunsaturated Fatty Acid Biosynthesis (r0510)
   2 Ferrocytochrome B5 + 2 H+ + O2 + Palmitoyl-CoA (n-C16:0CoA) ⇌ 2 Ferricytochrome B5 + 2 H2O + Hexadecenoyl-CoA (n-C16:1CoA)  (cytosol)

944. Steroyl Coenzyme A, Hydrogen-Donor:Oxygen Oxidoreductase Polyunsaturated Fatty Acid Biosynthesis (r0511)
   2 Ferrocytochrome B5 + 2 H+ + O2 + Stearoyl-CoA (n-C18:0CoA) ⇌ 2 Ferricytochrome B5 + 2 H2O + Octadecenoyl-CoA (n-C18:1CoA)  (cytosol)

945. EC:2.3.1.26 (r1164)
   Chsterol c + Palmitoyl-CoA (n-C16:0CoA) ⇌ Cholesterol-ester-palm + CoA  (endoplasmic reticulum)

946. EC:3.1.1.13 (r1172)
   Cholesterol-ester-palm + H2O ⇌ Chsterol c + H+ + Hexadecanoate (n-C16:0)  (endoplasmic reticulum)

947. EC:2.3.1.26 (r1165)
   Chsterol c + Trans-Hexadec-2-enoyl-CoA ⇌ Cholesterol-ester-palmn + CoA  (endoplasmic reticulum)

948. EC:3.1.1.13 (r1174)
   Cholesterol-ester-palmn + H2O ⇌ Chsterol c + H+ + Hexadecenoate (n-C16:1)  (endoplasmic reticulum)

949. Sterol O-Acyltransferase (r1166)
   Chsterol c + Stearoyl-CoA (n-C18:0CoA) ⇌ Cholest-5-En-3Beta-Yl Octadecanoate + CoA  (endoplasmic reticulum)

950. Sterol Esterase (r1175)
   Cholest-5-En-3Beta-Yl Octadecanoate + H2O ⇌ Chsterol c + H+ + Octadecanoate (n-C18:0)  (endoplasmic reticulum)

951. EC:2.3.1.26 (r1167)
   Chsterol c + Octadecenoyl-CoA (n-C18:1CoA) ⇌ Cholesterol-ester-ol + CoA  (endoplasmic reticulum)

952. EC:3.1.1.13 (r1177)
   Cholesterol-ester-ol + H2O ⇌ Chsterol c + H+ + Octadecenoate (n-C18:1)  (endoplasmic reticulum)

953. EC:2.3.1.26 (r1168)
   Chsterol c + Linoleic coenzyme A ⇌ Cholesterol-ester-lin + CoA  (endoplasmic reticulum)

954. EC:3.1.1.13 (r1179)
   Cholesterol-ester-lin + H2O ⇌ Chsterol c + H+ + Linoleic acid (all cis C18:2) n-6  (endoplasmic reticulum)

955. EC:2.3.1.26 (r1169)
   Chsterol c + Gamma-linolenoyl-CoA ⇌ Cholesterol-ester-ala + CoA  (endoplasmic reticulum)

956. EC:3.1.1.13 (r1181)
   Cholesterol-ester-ala + H2O ⇌ Chsterol c + H+ + Alpha-Linolenic acid, C18:3, n-3  (endoplasmic reticulum)

957. EC:2.3.1.26 (r1170)
   Chsterol c + Gamma-linolenoyl-CoA ⇌ Cholesterol-ester-gla + CoA  (endoplasmic reticulum)

958. EC:3.1.1.13 (r1182)
   Cholesterol-ester-gla + H2O ⇌ Chsterol c + H+ + Gamma-linolenic acid  (endoplasmic reticulum)

959. EC:2.3.1.26 (r1171)
   C20:4-CoA + Chsterol c ⇌ Cholesterol-ester-arach + CoA  (endoplasmic reticulum)

960. EC:3.1.1.13 (r1183)
   Cholesterol-ester-arach + H2O ⇌ Arachidonic acid + Chsterol c + H+  (endoplasmic reticulum)